One subsystem of Skeletal Muscle ['T3(81427)'] (ACabbia/tissueModels-distance), a genome-scale metabolic model of an organism or community that the file does not name: 7 reactions and 4 genes.
The model file names no subsystems; reactions are grouped by the subsystem or pathway that their identifiers have in BiGG, VMH, KEGG or MetaCyc, so a group may be only a fragment of its pathway.

- 2 hydrogen peroxide -> 2 H2O + dioxygen in the mitochondrion. catalase (EC 1.11.1.21, 1.11.1.6), encoded by HGNC:1516.
- 2 H+ + 2 superoxide -> hydrogen peroxide + dioxygen in the cytoplasm. superoxide dismutase (EC 1.15.1.1), encoded by HGNC:11179.
- 2 H+ + 2 superoxide -> hydrogen peroxide + dioxygen in the extracellular space. superoxide dismutase, extracellular (EC 1.15.1.1), encoded by HGNC:11181.
- 2 H+ + 2 superoxide -> hydrogen peroxide + dioxygen in the mitochondrion. superoxide dismutase (EC 1.15.1.1), encoded by HGNC:11180.
- 2 H+ + 2 superoxide -> hydrogen peroxide + dioxygen in the nucleus. superoxide dismutase, nuclear (EC 1.15.1.1), encoded by HGNC:11179.
- 2 H+ + 2 superoxide -> hydrogen peroxide + dioxygen in the peroxisome. superoxide dismutase, peroxisome (EC 1.15.1.1), encoded by HGNC:11179.
- 2 hydrogen peroxide -> 2 H2O + dioxygen in the cytoplasm. hydrogen-peroxide:hydrogen-peroxide oxidoreductase EC:1.11.1.6, encoded by HGNC:1516.

Genes: HGNC:1516, HGNC:11179, HGNC:11181, HGNC:11180

Subsystem: ROS Detoxification